# Mismatch repair - Escherichia coli O104:H4 2009EL-2050 (EAEC)
KEGG pathway esm03430
Organism: Escherichia coli O104:H4 2009EL-2050 (EAEC) (Prokaryotes > Bacteria > Enterobacteria > Escherichia)
Derived from the reference map by orthology, which does not show that the pathway is active here.
Class: Genetic Information Processing > Replication and repair

## Genes
* O3M_05930: DNA mismatch repair protein MutS [K03555]
* mutL (O3M_22700): DNA mismatch repair protein [K03572]
* O3M_05400: DNA mismatch repair protein [K03573]
* uvrD (O3M_24720): DNA-dependent helicase II [K03657; EC 5.6.2.4]
* sbcB (O3M_09325): exonuclease I [K01141; EC 3.1.11.1]
* xseA (O3M_06915): exodeoxyribonuclease VII large subunit [K03601; EC 3.1.11.6]
* O3M_19380: exodeoxyribonuclease VII small subunit [K03602; EC 3.1.11.6]
* O3M_10695: exodeoxyribonuclease X [K10857; EC 3.1.11.-]
* O3M_05050: ssDNA exonuclease RecJ [K07462; EC 3.1.-.-]
* O3M_07660: hypothetical protein [K03111]
* O3M_23475: single-stranded DNA-binding protein [K03111]
* dnaE (O3M_20550): DNA polymerase III subunit alpha [K02337; EC 2.7.7.7]
* O3M_25959: DNA polymerase III [K02337; EC 2.7.7.7]
* O3M_00010: DNA polymerase III subunit beta [K02338; EC 2.7.7.7]
* O3M_19115: DNA polymerase III subunits gamma and tau [K02343; EC 2.7.7.7]
* holA (O3M_18370): DNA polymerase III subunit delta [K02340; EC 2.7.7.7]
* O3M_15040: DNA polymerase III subunit delta' [K02341; EC 2.7.7.7]
* O3M_20410: DNA polymerase III subunit epsilon [K02342; EC 2.7.7.7]
* O3M_25809: hypothetical protein [K02342; EC 2.7.7.7]
* O3M_10705: DNA polymerase III subunit theta [K02345; EC 2.7.7.7]
* O3M_22240: DNA polymerase III subunit chi [K02339; EC 2.7.7.7]
* O3M_21590: DNA polymerase III subunit psi [K02344; EC 2.7.7.7]
* ligB (O3M_00635): NAD-dependent DNA ligase LigB [K01972; EC 6.5.1.2]
* ligA (O3M_07395): NAD-dependent DNA ligase LigA [K01972; EC 6.5.1.2]
* O3M_02180: DNA adenine methylase [K06223; EC 2.1.1.72]
